One subsystem of Path2Models BMID000000141911, a genome-scale metabolic model of Acidianus hospitalis (strain W1): 2 reactions and 1 gene.
The model assigns no subsystems; reactions are grouped by the KEGG pathway of their KEGG reaction, so a group may be only a fragment of its pathway. Arrows are two-way because the pipeline did not curate directions.

1. D-Glyceraldehyde:NAD+ oxidoreductase, EC 1.2.1.3
   H2O + D-glyceraldehyde + NAD(+) <-> 2 H(+) + NADH(2-) + D-glycerate  (intracellular)
   KEGG R01752

2. ATP:(R)-glycerate 3-phosphotransferase, EC 2.7.1.31
   H(+) + 3-phospho-D-glycerate + ADP <-> D-glycerate + ATP  (intracellular)
   Genes: MetaCyc_GHY6_549_MONOMER
   KEGG R01514

Subsystem: Glycerolipid metabolism